AGORA2 Salmonella enterica subsp enterica serovar Enteritidis str CDC 2010K 1441: Arginine and proline metabolism
Organism: Salmonella enterica subsp enterica serovar Enteritidis str CDC 2010K 1441
33 reactions and 33 genes.

reaction | equation | compartment | EC | gene rule | PMID
5DOAN: 5-deoxyadenosine nuclosidase | 5-Deoxyadenosine + H2O -> 5-deoxyribose + Adenine | cytosol | - | - | -
ACOTA: acetylornithine transaminase | N(2)-acetyl-L-ornithine + 2-Oxoglutarate <-> 2-acetamido-5-oxopentanoate + L-glutamate | cytosol | 2.6.1.11 | 882878.3.2121_7.peg | -
GLU5K: glutamate 5-kinase | ATP + L-glutamate -> ADP + L-Glutamate 5-phosphate | cytosol | 2.7.2.11 | 882878.3.1673.peg | -
G5SDr: Glutamate-5-semialdehyde dehydrogenase, reversible | L-Glutamate 5-phosphate + H+ + NADPH <-> L-Glutamate 5-semialdehyde + NADP+ + phosphate | cytosol | 1.2.1.41 | 882878.3.1674.peg | -
ORNTAC: ornithine transacetylase | N(2)-acetyl-L-ornithine + L-glutamate <-> N-acetyl-L-glutamate(2-) + Ornithine | cytosol | 2.3.1.35 | 882878.3.2122.peg | -
ACGK: acetylglutamate kinase | N-acetyl-L-glutamate(2-) + ATP -> N-acetyl-L-gamma-glutamyl phosphate(3-) + ADP | cytosol | 2.7.2.8 | SEEE1441_RS33975 | -
ADMDC: Adenosylmethionine Decarboxylase | S-Adenosyl-L-methionine + H+ -> S-Adenosylmethioninamine + CO2 | cytosol | 4.1.1.50 | SEEE1441_RS30375 | -
ALPHNH: allophanate hydrolase | Allophanate + H2O + 3 H+ -> 2 CO2 + 2 Ammonium | cytosol | 3.5.1.54 | SEEE1441_RS33725 and SEEE1441_RS33720 | -
AMID: amidase | 4-Guanidinobutanamide + H2O -> 4-Guanidinobutanoate + Ammonium | cytosol | 3.5.1.4 | SEEE1441_RS33305 or SEEE1441_RS31755 | -
AMID2: amidase | H2O + 2-Phenylacetamide -> Ammonium + phenylacetate | cytosol | 3.5.1.4 | SEEE1441_RS33305 or SEEE1441_RS31755 | -
AMID4: amidase | Acetamide + H2O -> Acetate + Ammonium | cytosol | 3.5.1.4 | SEEE1441_RS31755 or SEEE1441_RS33305 | -
AMID5: amidase | Acrylamide + H2O -> acrylate + Ammonium | cytosol | 3.5.1.4 | SEEE1441_RS33305 or SEEE1441_RS31755 | -
ARGDA: Arginine deiminase | L-arginine + H2O -> L-citrulline + Ammonium | cytosol | 3.5.3.6 | SEEE1441_RS25655 | -
ARGDC: arginine decarboxylase | L-arginine + H+ -> agmatinium(2+) + CO2 | cytosol | 4.1.1.19 | SEEE1441_RS31335 or SEEE1441_RS37915 | -
AGMT: agmatinase | agmatinium(2+) + H2O -> Putrescine + Urea | cytosol | 3.5.3.11 | SEEE1441_RS37870 | -
PTRCTA: Putrescine Transaminase | 2-Oxoglutarate + Putrescine -> 4-Aminobutanal + L-glutamate | cytosol | 2.6.1.29 | SEEE1441_RS38565 | -
AST: Arginine succinyltransferase | L-arginine + Succinyl-CoA -> CoA + H+ + N2-Succinyl-L-arginine | cytosol | 2.3.1.109 | SEEE1441_RS40620 | -
SADH: Succinylarginine dihydrolase | 2 H2O + 2 H+ + N2-Succinyl-L-arginine -> CO2 + 2 Ammonium + N2-Succinyl-L-ornithine | cytosol | 2.6.1.69 | SEEE1441_RS40610 | -
SOTA: Succinylornithine transaminase | 2-Oxoglutarate + N2-Succinyl-L-ornithine -> L-glutamate + N2-Succinyl-L-glutamate 5-semialdehyde | cytosol | 2.6.1.81 | SEEE1441_RS40625 | -
SGSAD: Succinylglutamic semialdehyde dehydrogenase | H2O + NAD+ + N2-Succinyl-L-glutamate 5-semialdehyde -> 2 H+ + NADH + N2-Succinyl-L-glutamate | cytosol | 1.2.1.71 | SEEE1441_RS40615 | -
SGDS: Succinylglutamate desuccinylase | H2O + N2-Succinyl-L-glutamate -> L-glutamate + Succinate | cytosol | 3.5.1.96 | SEEE1441_RS40605 | -
CBMKr: Carbamate kinase | ATP + CO2 + Ammonium <-> ADP + Carbamoyl phosphate + 2 H+ | cytosol | 2.7.2.2 | SEEE1441_RS25650 or SEEE1441_RS32855 | -
EHGLAT: L-Erythro-4-Hydroxyglutamate:2-Oxoglutarate Aminotransferase | 2-Oxoglutarate + erythro-4-hydroxy-L-glutamate(1-) -> 4-hydroxy-2-oxoglutarate(2-) + L-glutamate | cytosol | 2.6.1.1 | SEEE1441_RS44170 or SEEE1441_RS34060 | -
DDPGA: 2-dehydro-3-deoxy-phosphogluconate aldolase | 4-hydroxy-2-oxoglutarate(2-) <-> glyoxylate + Pyruvate | cytosol | 4.1.2.14 | SEEE1441_RS45255 and (SEEE1441_RS45255 or SEEE1441_RS25560 or SEEE1441_RS26530) | -
MTAN: methylthioadenosine nucleosidase | 5-Methylthioadenosine + H2O -> 5-Methylthio-D-ribose + Adenine | cytosol | 3.2.2.16 | SEEE1441_RS30585 and SEEE1441_RS30585 | -
P5CRyr: L-ProlineNADP+ 5-oxidoreductase | NADP+ + L-proline <-> 1-Pyrroline-5-carboxylate + 2 H+ + NADPH | cytosol | 1.5.1.2 | SEEE1441_RS32145 | -
PRO1x: L-ProlineNAD+ 5-Oxidoreductase | NAD+ + L-proline -> 1-Pyrroline-5-carboxylate + 2 H+ + NADH | cytosol | 1.5.1.2, 1.5.99.8 | SEEE1441_RS32145 | -
PROD2: Proline Dehydrogenase | FAD + L-proline -> 1-Pyrroline-5-carboxylate + FADH2 + H+ | cytosol | 1.5.-.-, 1.5.99.8 | SEEE1441_RS44560 or SEEE1441_RS27550 | -
PROD3: Proline dehydrogenase (trans-4-Hydroxy-L-proline) | trans-4-hydroxy-L-proline + FAD <-> L-1-Pyrroline-3-hydroxy-5-carboxylate + FADH2 + H+ | cytosol | 1.5.99.8 | SEEE1441_RS44560 or SEEE1441_RS27550 | -
GSPMDA: Glutathionylspermidine amidase | Glutathionylspermidine + H2O -> Reduced glutathione + Spermidine | cytosol | 3.5.1.78 | SEEE1441_RS38170 | -
GSPMDS: Glutathionylspermidine synthetase | ATP + Reduced glutathione + Spermidine -> ADP + Glutathionylspermidine + H+ + phosphate | cytosol | 6.3.1.8 | SEEE1441_RS38170 | -
SPMDAT1: Spermidine acetyltransferase | Acetyl-CoA + Spermidine -> N(1)-acetylspermidinium(2+) + CoA + H+ | cytosol | 2.3.1.57 | SEEE1441_RS39660 | -
SPMDAT2: Spermidine acetyltransferase (N8) | Acetyl-CoA + Spermidine -> CoA + H+ + N(8)-acetylspermidinium(2+) | cytosol | 2.3.1.57, 2.6.1.29 | SEEE1441_RS39660 | -